Ubiquinone and other terpenoid-quinone biosynthesis in an organism or community that the file does not name
Subsystem of zeta_proteobacterium_SCGC_AB-137-I08_SEED_model (sandialabs/RetSynth), a genome-scale metabolic model of an organism or community that the file does not name. It holds 12 reactions and 8 genes.
The model file names no subsystems; reactions are grouped by the subsystem or pathway that their identifiers have in BiGG, VMH, KEGG or MetaCyc, so a group may be only a fragment of its pathway.

reaction | equation | compartment | EC | gene rule | PMID
rxn04674_c0: rxn04674 | S-Adenosyl-L-methionine + Demethylphylloquinone => H+ + S-Adenosyl-homocysteine + Vitamin K1 | cytosol_0 | 2.1.1.- | (kb|g.29778.CDS.1200 or kb|g.29778.CDS.1520) or (kb|g.29778.CDS.1200 or kb|g.29778.CDS.1520) | -
rxn03397_c0 | S-Adenosyl-L-methionine + 2-Octaprenyl-6-methoxy-1,4-benzoquinone => H+ + 2-Octaprenyl-3-methyl-6-methoxy-1,4-benzoquinone + S-Adenosyl-homocysteine | cytosol_0 | 2.1.1.- | kb|g.29778.CDS.1200 or kb|g.29778.CDS.1520 | -
rxn04139_c0: 2-Octaprenyl-3-methyl-6-methoxy-1,4-benzoquinone ,NADPH2:oxygen | 2-Octaprenyl-3-methyl-6-methoxy-1,4-benzoquinone + O2 + NADPH => NADP + H2O + 2-Octaprenyl-3-methyl-5-hydroxy-6-methoxy-1,4-benzoquinone | cytosol_0 | 1.14.13.- | kb|g.29778.CDS.1543 or kb|g.29778.CDS.32 | -
rxn11946_c0: 3-demethylubiquinone-9 3-o-methyltransferase | 2-Octaprenyl-3-methyl-5-hydroxy-6-methoxy-1,4-benzoquinone + S-Adenosyl-L-methionine => Ubiquinone-8 + S-Adenosyl-homocysteine | cytosol_0 | 2.1.1.64 | unknown gene | -
rxn01258_c0: Chorismate hydroxymutase | Isochorismate => Chorismate | cytosol_0 | 5.4.99.6 | unknown gene | -
rxn00966_c0: chorismate pyruvate-lyase (4-hydroxybenzoate-forming) | Chorismate => 4-Hydroxybenzoate + Pyruvate | cytosol_0 | 4.1.3.40 | unknown gene | -
rxn03893_c0: Hydroxybenzoate octaprenyltransferase | 4-Hydroxybenzoate + Farnesylfarnesylgeraniol => 3-Octaprenyl-4-hydroxybenzoate + PPi | cytosol_0 | 2.5.1.- | kb|g.29778.CDS.301 | -
rxn03393_c0: Octaprenyl-hydroxybenzoate decarboxylase | 3-Octaprenyl-4-hydroxybenzoate + H+ => CO2 + 2-Octaprenylphenol | cytosol_0 | 4.1.1.- | kb|g.29778.CDS.1098 or kb|g.29778.CDS.496 | -
rxn03394_c0: rxn03394 | H+ + O2 + 2-Octaprenylphenol + NADPH => NADP + H2O + 2-Octaprenyl-6-hydroxyphenol | cytosol_0 | 1.14.13.- | kb|g.29778.CDS.1227 | -
rxn03395_c0: 2-octaprenyl-6-hydroxyphenol methylase | S-Adenosyl-L-methionine + 2-Octaprenyl-6-hydroxyphenol => 2-Octaprenyl-6-methoxyphenol + H+ + S-Adenosyl-homocysteine | cytosol_0 | 2.1.1.64 | unknown gene | -
rxn02831_c0: O-Succinylbenzoate:CoA ligase (AMP-forming) | AMP + Succinylbenzoyl-CoA + PPi => Succinylbenzoate + H+ + ATP + CoA | cytosol_0 | 6.2.1.26 | unknown gene | -
rxn02832_c0: O-succinylbenzoate-CoA synthase | Succinylbenzoate + H2O => SHCHC | cytosol_0 | 4.2.1.- | unknown gene | -